# Cardiolipin Biosynthesis CL(18:1(9Z)/16:1(9Z)/18:2(9Z,11Z)/16:1(9Z)) (SMP0291728)

Organism: Mus musculus
Category: Metabolite Pathway / Metabolic

## Reactions among these elements
1. Dihydroxyacetone phosphate + NADH => Glycerol 3-phosphate + NAD; catalysed by Glycerol-3-phosphate dehydrogenase [NAD(+)], cytoplasmic (Gpd1)
2. Oleoyl-CoA + Glycerol 3-phosphate => Coenzyme A + LysoPA(18:1(9Z)/0:0); catalysed by Glycerol-3-phosphate acyltransferase (Gpam), glycerol-3-phosphate acyltransferase
3. LysoPA(18:1(9Z)/0:0) + Palmitoleyl-CoA => PA(18:1(9Z)/16:1(9Z)) + Coenzyme A; catalysed by 1-Acyl-sn-glycerol-3-phosphate acyltransferase epsilon (Agpat5)
4. Cytidine triphosphate + PA(18:1(9Z)/16:1(9Z)) => Pyrophosphate + CDP-DG(18:1(9Z)/16:1(9Z)); catalysed by Phosphatidate cytidylyltransferase 2 (Cds2)
5. CDP-DG(18:1(9Z)/16:1(9Z)) + Glycerol 3-phosphate => PGP(18:1(9Z)/16:1(9Z)) + Cytidine monophosphate; catalysed by CDP-diacylglycerol--glycerol-3-phosphate 3-phosphatidyltransferase, mitochondrial (Pgs1)

## Proteins
Glycerol-3-phosphate dehydrogenase [NAD(+)], cytoplasmic (Gpd1, P13707); Glycerol-3-phosphate dehydrogenase [NAD(+)], cytoplasmic (Gpd1, Q5DTS5); 1-Acyl-sn-glycerol-3-phosphate acyltransferase epsilon (Agpat5, Q9D1E8); 1-acyl-sn-glycerol-3-phosphate acyltransferase epsilon (Agpat5, Q8CGN6); Phosphatidate cytidylyltransferase 2 (Cds2, Q99L43); Phosphatidate cytidylyltransferase 2 (Cds2, Q6NSU1); CDP-diacylglycerol--glycerol-3-phosphate 3-phosphatidyltransferase, mitochondrial (Pgs1, Q8BHF7); CDP-diacylglycerol--glycerol-3-phosphate 3-phosphatidyltransferase, mitochondrial (Pgs1, Q8R4R7); Phosphatidylglycerophosphatase and protein-tyrosine phosphatase 1 (Ptpmt1, Q66GT5); Phosphatidylglycerophosphatase and protein-tyrosine phosphatase 1 (Ptpmt1, Q9D622); Glycerol-3-phosphate acyltransferase; Cardiolipin synthase

## Genes in the diagram
Gpam, Crls1

## Metabolites
CDP-DG(18:1(9Z)/16:1(9Z)); Coenzyme A; Cytidine monophosphate; Cytidine triphosphate; Dihydroxyacetone phosphate; Glycerol 3-phosphate; Hydrogen Ion; LysoPA(18:1(9Z)/0:0); NAD; NADH; Oleoyl-CoA; PA(18:1(9Z)/16:1(9Z)); Palmitoleyl-CoA; PG(16:0/16:0); PGP(18:1(9Z)/16:1(9Z)); Phosphate; Pyrophosphate; Water

## Summary
Cardiolipin (CL) is an important component of the inner mitochondrial membrane where it constitutes about 20% of the total lipid composition. It is essential for the optimal function of numerous enzymes that are involved in mitochondrial energy metabolism (Wikipedia). Cardiolipin biosynthesis occurs mainly in the mitochondria, but there also exists an alternative synthesis route for CDP-diacylglycerol that takes place in the endoplasmic reticulum. This second route may supplement this pathway. All membrane-localized enzymes are coloured dark green in the image. First, dihydroxyacetone phosphate (or glycerone phosphate) from glycolysis is used by the cytosolic enzyme glycerol-3-phosphate dehydrogenase [NAD(+)] to synthesize sn-glycerol 3-phosphate. Second, the mitochondrial outer membrane enzyme glycerol-3-phosphate acyltransferase esterifies an acyl-group to the sn-1 position of sn-glycerol 3-phosphate to form 1-acyl-sn-glycerol 3-phosphate (lysophosphatidic acid or LPA). Third, the enzyme 1-acyl-sn-glycerol-3-phosphate acyltransferase converts LPA into phosphatidic acid (PA or 1,2-diacyl-sn-glycerol 3-phosphate) by esterifying an acyl-group to the sn-2 position of the glycerol backbone. PA is then transferred to the inner mitochondrial membrane to continue cardiolipin synthesis. Fourth, magnesium-dependent phosphatidate cytidylyltransferase catalyzes the conversion of PA into CDP-diacylglycerol. Fifth, CDP-diacylglycerol--glycerol-3-phosphate 3-phosphatidyltransferase synthesizes phosphatidylglycerophosphate (PGP). Sixth, phosphatidylglycerophosphatase and protein-tyrosine phosphatase dephosphorylates PGP to form phosphatidylglycerol (PG). Last, cardiolipin synthase catalyzes the synthesis of cardiolipin by transferring a phosphatidyl group from a second CDP-diacylglycerol to PG. It requires a divalent metal cation cofactor.

## References
PMID 3027100, PMID 3755721, PMID 3015943, PMID 1721057, PMID 16682971, PMID 16141072